A KEGG organism pathway
Organism: Xanthomonas sp. GW (Prokaryotes > Bacteria > other Gammaproteobacteria > Xanthomonas)
Genes are placed on KEGG's reference pathway by orthology. The organism may not use every step.

## Genes
HEP73_03005: DNA mismatch repair protein MutS [K03555]
HEP73_01800: DNA mismatch repair endonuclease MutL [K03572]
HEP73_04276: DNA helicase II [K03657; EC 5.6.2.4]
HEP73_01946: exodeoxyribonuclease I [K01141; EC 3.1.11.1]
HEP73_01795: exodeoxyribonuclease VII large subunit [K03601; EC 3.1.11.6]
HEP73_02852: exodeoxyribonuclease VII small subunit [K03602; EC 3.1.11.6]
HEP73_02398: single-stranded-DNA-specific exonuclease RecJ [K07462; EC 3.1.-.-]
HEP73_01426: single-stranded DNA-binding protein [K03111]
dnaE (HEP73_01561): DNA polymerase III subunit alpha [K02337; EC 2.7.7.7]
HEP73_00002: DNA polymerase III subunit beta [K02338; EC 2.7.7.7]
HEP73_03264: DNA polymerase III subunit gamma/tau [K02343; EC 2.7.7.7]
HEP73_02875: DNA polymerase III subunit delta [K02340; EC 2.7.7.7]
HEP73_03242: DNA polymerase III subunit delta' [K02341; EC 2.7.7.7]
HEP73_03278: DNA polymerase III subunit epsilon [K02342; EC 2.7.7.7]
HEP73_03639: DNA polymerase III subunit chi [K02339; EC 2.7.7.7]
HEP73_01974: NAD-dependent DNA ligase LigA [K01972; EC 6.5.1.2]

This pathway is Mismatch repair - Xanthomonas sp. GW.
KEGG pathway xag03430
Class: Genetic Information Processing > Replication and repair

DNA mismatch repair (MMR) is a highly conserved biological pathway that plays a key role in maintaining genomic stability. MMR corrects DNA mismatches generated during DNA replication, thereby preventing mutations from becoming permanent in dividing cells. MMR also suppresses homologous recombination and was recently shown to play a role in DNA damage signaling. Defects in MMR are associated with genome-wide instability, predisposition to certain types of cancer including HNPCC, resistance to certain chemotherapeutic agents, and abnormalities in meiosis and sterility in mammalian systems. The Escherichia coli MMR pathway has been extensively studied and is well characterized. In E. coli, the mismatch-activated MutS-MutL-ATP complex licenses MutH to incise the nearest unmethylated GATC sequence. UvrD and an exonuclease generate a gap. This gap is filled by pol III and DNA ligase. The GATC sites are then methylated by Dam. Several human MMR proteins have been identified based on their homology to E. coli MMR proteins. These include human homologs of MutS and MutL. Although E. coli MutS and MutL proteins are homodimers, human MutS and MutL homologs are heterodimers. The role of hemimethylated dGATC sites as a signal for strand discrimination is not conserved from E. coli to human. Human MMR is presumed to be nick-directed in vivo, and is thought to discriminate daughter and template strands using a strand-specific nick.
